Pathway: Other glycan degradation - Vibrio cholerae O1 El Tor MS6
KEGG pathway vcs00511
Organism: Vibrio cholerae O1 El Tor MS6 (Prokaryotes > Bacteria > other Gammaproteobacteria > Vibrio)
Derived from the reference map by orthology, which does not show that the pathway is active here.
Class: Metabolism > Glycan biosynthesis and metabolism

Genes
  MS6_1556: sialidase [K23550; EC 3.2.1.18]
  MS6_2072: beta-galactosidase [K01190; EC 3.2.1.23]
  MS6_0431: beta-N-acetylhexosaminidase [K12373; EC 3.2.1.52]
  MS6_1965: beta-hexosaminidase [K12373; EC 3.2.1.52]
